Pathway: Methane metabolism - Acinetobacter baumannii AB031
KEGG pathway abaa00680
Organism: Acinetobacter baumannii AB031 (Prokaryotes > Bacteria > other Gammaproteobacteria > Acinetobacter)
The steps and any description are KEGG's general ones. This genome's genes are matched to them by orthology.
Class: Metabolism > Energy metabolism

## Serine biosynthesis, glycerate-3P => serine (module M00020, complete in this genome)
1. 3-Phospho-D-glycerate => 3-Phosphonooxypyruvate. 3-Phospho-D-glycerate + NAD+ <=> 3-Phosphonooxypyruvate + NADH + H+ (R01513, EC 1.1.1.95). Catalysed by D-3-phosphoglycerate dehydrogenase / 2-oxoglutarate reductase: IX88_00525.
2. 3-Phosphonooxypyruvate => O-Phospho-L-serine. O-Phospho-L-serine + 2-Oxoglutarate <=> 3-Phosphonooxypyruvate + L-Glutamate (R04173, EC 2.6.1.52). Catalysed by phosphoserine aminotransferase: IX88_16110.
3. O-Phospho-L-serine => L-Serine. O-Phospho-L-serine + H2O <=> L-Serine + Orthophosphate (R00582, EC 3.1.3.3). Catalysed by phosphoserine phosphatase: IX88_01740; phosphoserine / homoserine phosphotransferase: IX88_17040.

## Formaldehyde assimilation, xylulose monophosphate pathway (module M00344, partly present)
1. Formaldehyde => Glycerone. Reaction R01440. No gene is listed for this step.
2. Glycerone => Glycerone phosphate. Reaction R01011. No gene is listed for this step.
3. Glycerone phosphate <=> D-Fructose 1,6-bisphosphate. D-Fructose 1,6-bisphosphate <=> Glycerone phosphate + D-Glyceraldehyde 3-phosphate (R01068, EC 4.1.2.13). Catalysed by fructose-bisphosphate aldolase, class II: IX88_09745.
4. D-Fructose 1,6-bisphosphate => D-Fructose 6-phosphate. D-Fructose 1,6-bisphosphate + H2O <=> D-Fructose 6-phosphate + Orthophosphate (R00762, EC 3.1.3.11). Catalysed by fructose-1,6-bisphosphatase I: IX88_16010.

## Further reactions
Glycine => L-Serine. 5,10-Methylenetetrahydrofolate + Glycine + H2O <=> Tetrahydrofolate + L-Serine (R00945, EC 2.1.2.1). Catalysed by glycine hydroxymethyltransferase: glyA (IX88_14520).
2-Phospho-D-glycerate <=> Phosphoenolpyruvate. 2-Phospho-D-glycerate <=> Phosphoenolpyruvate + H2O (R00658, EC 4.2.1.11). Catalysed by enolase 1/2/3: eno (IX88_11655).
Phosphoenolpyruvate => Oxaloacetate. Orthophosphate + Oxaloacetate <=> H2O + Phosphoenolpyruvate + CO2 (R00345, EC 4.1.1.31). Catalysed by phosphoenolpyruvate carboxylase: IX88_02045.
Oxaloacetate => (S)-Malate. (S)-Malate + NAD+ <=> Oxaloacetate + NADH + H+ (R00342, EC 1.1.1.37). Catalysed by malate dehydrogenase: IX88_18070.
Acetate <=> Acetyl phosphate. ATP + Acetate <=> ADP + Acetyl phosphate (R00315, EC 2.7.2.1). Catalysed by acetate kinase: IX88_04715.
Acetyl phosphate <=> Acetyl-CoA. Acetyl-CoA + Orthophosphate <=> CoA + Acetyl phosphate (R00230, EC 2.3.1.8). Catalysed by phosphate acetyltransferase: IX88_04710.
Acetate <=> Acetyl-CoA. ATP + Acetate + CoA <=> AMP + Diphosphate + Acetyl-CoA (R00235, EC 6.2.1.1). Catalysed by acetyl-CoA synthetase: IX88_01325, IX88_02825, IX88_13275.
(2R)-3-Sulfolactate => 3-Sulfopyruvate. (2R)-3-Sulfolactate + NAD+ <=> 3-Sulfopyruvate + NADH + H+ (R07136, EC 1.1.1.37). Catalysed by malate dehydrogenase: IX88_18070.
L-Serine => 5,10-Methylenetetrahydromethanopterin. L-Serine + 5,6,7,8-Tetrahydromethanopterin <=> 5,10-Methylenetetrahydromethanopterin + Glycine + H2O (R09099, EC 2.1.2.1). Catalysed by glycine hydroxymethyltransferase: glyA.
2-Phospho-D-glycerate <=> 3-Phospho-D-glycerate (R01518, EC 5.4.2.12). Catalysed by 2,3-bisphosphoglycerate-independent phosphoglycerate mutase: IX88_03390.
Pyruvate => Phosphoenolpyruvate. ATP + Pyruvate + H2O <=> AMP + Phosphoenolpyruvate + Orthophosphate (R00199, EC 2.7.9.2). Catalysed by pyruvate, water dikinase: IX88_13370.
S-(Hydroxymethyl)glutathione => S-Formylglutathione. S-(Hydroxymethyl)glutathione + NAD+ <=> S-Formylglutathione + NADH + H+ (R06983, EC 1.1.1.284). Catalysed by S-(hydroxymethyl)glutathione dehydrogenase / alcohol dehydrogenase: IX88_10825.
S-Formylglutathione => Formate. S-Formylglutathione + H2O <=> Formate + Glutathione (R00527, EC 3.1.2.12). Catalysed by S-formylglutathione hydrolase: IX88_05465.

## Modules complete in this genome
Serine biosynthesis, glycerate-3P => serine (M00020)
